MYb375 (Mvgnu/glyclact): Nitrogen metabolism
Organism: an organism or community that the file does not name
12 reactions and 10 genes.
The model file names no subsystems; reactions are grouped by the subsystem or pathway that their identifiers have in BiGG, VMH, KEGG or MetaCyc, so a group may be only a fragment of its pathway.

1. 4-(2-Aminoethyl)-1,2-benzenediol:oxygen oxidoreductase(deaminating)(flavin-containing), EC 1.4.3.21, 1.4.3.4, 1.4.9.2, 1.4.99.4
   Dopamine + H2O + O2 => 3,4-Dihydroxyphenylacetaldehyde + Hydrogen peroxide + Ammonium  (periplasm)

2. Allantoinase, EC 3.5.2.5
   Allantoin + H2O => Allantoate + H+  (cytosol)
   Genes: NOEGBLFC_01769

3. NADH:flavorubredoxin oxidoreductase, EC 1.7.1.14
   H+ + Nicotinamide adenine dinucleotide - reduced + 2 Nitric oxide => H2O + Nitrous oxide + Nicotinamide adenine dinucleotide  (cytosol)

4. Nitrous oxide reductase (nadh), EC 1.7.99.6
   H+ + Nitrous oxide + Nicotinamide adenine dinucleotide - reduced => H2O + Nitrogen + Nicotinamide adenine dinucleotide  (cytosol)
   Genes: NOEGBLFC_00817

5. Nitric oxide dioxygenase, EC 1.14.12.17
   Nicotinamide adenine dinucleotide - reduced + 2 Nitric oxide + 2 O2 => H+ + Nicotinamide adenine dinucleotide + 2 Nitrate  (cytosol)
   Genes: NOEGBLFC_04417

6. Nitrate reductase (NADH), EC 1.7.1.1, 1.7.1.2
   H+ + Nicotinamide adenine dinucleotide - reduced + Nitrate => H2O + Nicotinamide adenine dinucleotide + Nitrite  (cytosol)
   Genes: NOEGBLFC_01379

7. Nitrite Reductase (NADPH), EC 1.7.1.4
   5 H+ + 3 Nicotinamide adenine dinucleotide phosphate - reduced + Nitrite => 2 H2O + 3 Nicotinamide adenine dinucleotide phosphate + Ammonium  (cytosol)
   Genes: NOEGBLFC_02985

8. Nitric oxide dioxygenase, EC 1.14.12.17
   Nicotinamide adenine dinucleotide phosphate - reduced + 2 Nitric oxide + 2 O2 => H+ + Nicotinamide adenine dinucleotide phosphate + 2 Nitrate  (cytosol)
   Genes: NOEGBLFC_04417

9. Tyramine:oxygen oxidoreductase(deaminating)(flavin-containing) (periplasm), EC 1.4.3.21, 1.4.3.22, 1.4.3.4, 1.4.9.2, 1.4.99.4
   H2O + O2 + Tyramine => 4-Hydroxyphenylacetaldehyde + Hydrogen peroxide + Ammonium  (periplasm)

10. Ureidoglycolate hydrolase, EC 3.5.1.116, 3.5.3.19
   H2O + 2 H+ + (-)-Ureidoglycolate => CO2 + Glyoxylate + 2 Ammonium  (cytosol)
   Genes: NOEGBLFC_01780

11. Urea carboxylase, EC 6.3.4.6
   ATP + Bicarbonate + Urea <=> ADP + Allophanate + H+ + Phosphate  (cytosol)
   Genes: NOEGBLFC_02589 or NOEGBLFC_03952

12. Allophanate hydrolase, EC 3.5.1.54
   Allophanate + H2O + 3 H+ => 2 CO2 + 2 Ammonium  (cytosol)
   Genes: NOEGBLFC_00611 or NOEGBLFC_00612 or NOEGBLFC_02589 or (NOEGBLFC_00611 and NOEGBLFC_00612) or (NOEGBLFC_00611 and NOEGBLFC_03952)

Genes: NOEGBLFC_01769, NOEGBLFC_00611, NOEGBLFC_00612, NOEGBLFC_02589, NOEGBLFC_03952, NOEGBLFC_00817, NOEGBLFC_01379, NOEGBLFC_04417, NOEGBLFC_02985, NOEGBLFC_01780